One subsystem of GCF_964251955.1 (pascalaldo/bigg_models_data), a genome-scale metabolic model of an organism or community that the file does not name: 17 reactions and 15 genes.
The model file names no subsystems; reactions are grouped by the subsystem or pathway that their identifiers have in BiGG, VMH, KEGG or MetaCyc, so a group may be only a fragment of its pathway.

1. Dihydroxy-acid dehydratase (2,3-dihydroxy-3-methylbutanoate), EC 4.2.1.9
   (R)-2,3-Dihydroxy-3-methylbutanoate → 3-Methyl-2-oxobutanoate + H2O  (cytosol)
   Genes: CLOINNGCF_964251955_11435
   Rhea 24809, 24810; KEGG R04441; MetaNetX MNXR97358

2. 2-isopropylmalate synthase, EC 2.3.3.13
   3-Methyl-2-oxobutanoate + Acetyl-CoA + H2O → 3-Carboxy-3-hydroxy-4-methylpentanoate + CoA + H+  (cytosol)
   Genes: CLOINNGCF_964251955_20560
   Rhea 21524, 21525; KEGG R01213; MetaNetX MNXR100879

3. 2-isopropylmalate hydratase, EC 4.2.1.33
   2-Isopropylmaleate + H2O ⇌ 3-Carboxy-3-hydroxy-4-methylpentanoate  (cytosol)
   Genes: CLOINNGCF_964251955_20550 and CLOINNGCF_964251955_20555
   Rhea 16293, 16294; KEGG R03968; MetaNetX MNXR100826

4. Valine transaminase, EC 2.6.1.42, 2.6.1.6
   2-Oxoglutarate + L-Valine ⇌ 3-Methyl-2-oxobutanoate + L-Glutamate  (cytosol)
   Genes: CLOINNGCF_964251955_06035
   Rhea 24813, 24814; KEGG R01214; MetaNetX MNXR96230

5. Valine-pyruvate aminotransferase, EC 2.6.1.66
   3-Methyl-2-oxobutanoate + L-Alanine ⇌ Pyruvate + L-Valine  (cytosol)
   Genes: CLOINNGCF_964251955_11375
   Rhea 22912, 22913; KEGG R01215; MetaNetX MNXR105217

6. 2-aceto-2-hydroxybutanoate synthase, EC 2.2.1.6
   2-Oxobutanoate + H+ + Pyruvate → (S)-2-Aceto-2-hydroxybutanoate + CO2  (cytosol)
   Genes: CLOINNGCF_964251955_11450 or CLOINNGCF_964251955_13060 or CLOINNGCF_964251955_13065 or (CLOINNGCF_964251955_11450 and CLOINNGCF_964251955_13065) or (CLOINNGCF_964251955_13060 and CLOINNGCF_964251955_13065)
   Rhea 27654, 27655; KEGG R08648; MetaNetX MNXR95260

7. Ketol-acid reductoisomerase (2-Acetolactate), EC 1.1.1.86
   (S)-2-Aceto-2-hydroxybutanoate + H+ + NADPH ⇌ (R)-2,3-Dihydroxy-3-methylpentanoate + NADP+  (cytosol)
   Genes: CLOINNGCF_964251955_11440
   Rhea 13493, 13494; MetaNetX MNXR100902

8. Dihydroxy-acid dehydratase (2,3-dihydroxy-3-methylpentanoate), EC 4.2.1.9
   (R)-2,3-Dihydroxy-3-methylpentanoate → (S)-3-Methyl-2-oxopentanoate + H2O  (cytosol)
   Genes: CLOINNGCF_964251955_11435
   Rhea 27694, 27695; KEGG R05070; MetaNetX MNXR97359

9. Isoleucine transaminase, EC 2.6.1.42
   2-Oxoglutarate + L-Isoleucine ⇌ (S)-3-Methyl-2-oxopentanoate + L-Glutamate  (cytosol)
   Genes: CLOINNGCF_964251955_06035
   Rhea 24801, 24802; KEGG R02199; MetaNetX MNXR96228

10. Leucine transaminase, EC 2.6.1.42, 2.6.1.6, 2.6.1.67
   2-Oxoglutarate + L-Leucine ⇌ 4-Methyl-2-oxopentanoate + L-Glutamate  (cytosol)
   Genes: CLOINNGCF_964251955_06035
   Rhea 18321, 18322; KEGG R01090; MetaNetX MNXR96229

11. Acetolactate synthase, EC 2.2.1.6
   H+ + 2 Pyruvate → (S)-2-Acetolactate + CO2  (cytosol)
   Genes: CLOINNGCF_964251955_11450 or CLOINNGCF_964251955_13060 or CLOINNGCF_964251955_13065 or (CLOINNGCF_964251955_13060 and CLOINNGCF_964251955_13065)
   Rhea 25249, 25250; KEGG R00226; MetaNetX MNXR95271

12. Ketol-acid reductoisomerase (2,3-dihydroxy-3-methylbutanoate), EC 1.1.1.383, 1.1.1.86
   (R)-2,3-Dihydroxy-3-methylbutanoate + NADP+ ⇌ (S)-2-Acetolactate + H+ + NADPH  (cytosol)
   Genes: CLOINNGCF_964251955_11440
   Rhea 22068, 22069; KEGG R04439; MetaNetX MNXR97523

13. 3-isopropylmalate dehydrogenase, EC 1.1.1.85
   3-Carboxy-2-hydroxy-4-methylpentanoate + NAD+ → 3-Carboxy-4-methyl-2-oxopentanoate + H+ + NADH  (cytosol)
   Genes: CLOINNGCF_964251955_14320 or CLOINNGCF_964251955_20545
   Rhea 10892, 10893; KEGG R04426; MetaNetX MNXR100878

14. 2-Oxo-4-methyl-3-carboxypentanoate decarboxylation, EC 1.1.1.85
   3-Carboxy-4-methyl-2-oxopentanoate + H+ → 4-Methyl-2-oxopentanoate + CO2  (cytosol)
   Genes: CLOINNGCF_964251955_14320 or CLOINNGCF_964251955_20545 (can also be spontaneous)
   Rhea 25078, 25079; KEGG R01652; MetaNetX MNXR102180

15. 3-isopropylmalate dehydratase, EC 4.2.1.33
   3-Carboxy-2-hydroxy-4-methylpentanoate ⇌ 2-Isopropylmaleate + H2O  (cytosol)
   Genes: CLOINNGCF_964251955_20550 and CLOINNGCF_964251955_20555
   Rhea 10676, 10677; KEGG R04001; MetaNetX MNXR100827

16. MB2CFO
   FAD + 2-methylbutanoyl-CoA → Trans-2-Methylbut-2-enoyl-CoA + FADH2 + 4 H+  (cytosol)
   Genes: CLOINNGCF_964251955_08665

17. L-threonine deaminase, EC 4.3.1.19
   L-Threonine → 2-Oxobutanoate + Ammonium  (cytosol)
   Genes: CLOINNGCF_964251955_11455 or CLOINNGCF_964251955_13920
   Rhea 22108, 22109; KEGG R00996; MetaNetX MNXR104714

Genes: CLOINNGCF_964251955_11450, CLOINNGCF_964251955_13060, CLOINNGCF_964251955_13065, CLOINNGCF_964251955_11435, CLOINNGCF_964251955_06035, CLOINNGCF_964251955_14320, CLOINNGCF_964251955_20545, CLOINNGCF_964251955_20550, CLOINNGCF_964251955_20555, CLOINNGCF_964251955_20560, CLOINNGCF_964251955_11440, CLOINNGCF_964251955_08665, CLOINNGCF_964251955_11455, CLOINNGCF_964251955_13920, CLOINNGCF_964251955_11375

Subsystem: Valine, leucine, and isoleucine metabolism